AGORA2 Escherichia coli 88 1467: Methionine and cysteine metabolism
Organism: Escherichia coli 88 1467
30 reactions and 43 genes.

- L-homoserine + Succinyl-CoA → CoA + O-Succinyl-L-homoserine in the cytosol. homoserine O-succinyltransferase (EC 2.3.1.46), encoded by 1005396.3.4987.peg.
- L-cysteine + O-Succinyl-L-homoserine ⇌ L-cystathionine + H+ + Succinate in the cytosol. O-succinylhomoserine lyase reversible (EC 4.2.99.9), encoded by BD99_RS02170 or WP_001301705.1.
- L-cystathionine + H2O → L-homocysteine + Ammonium + Pyruvate in the cytosol. cystathionine b-lyase (EC 4.4.1.8), encoded by 1005396.3.3893_18.peg.
- S-Adenosyl-L-homocysteine + H2O ⇌ Adenosine + L-homocysteine in the cytosol. Adenosylhomocysteinase (EC 3.3.1.1), encoded by WP_000891621.1.
- L-homocysteine + L-serine → L-cystathionine + H2O in the cytosol. Cystathionine Beta-Synthase (EC 4.2.1.22), encoded by 1005396.3.3270_5.peg or 1005396.3.3276_7.peg.
- 5-Methyltetrahydrofolate + L-homocysteine → H+ + L-methionine + 5,6,7,8-Tetrahydrofolate in the cytosol. Methionine Synthase (EC 2.1.1.13), encoded by 1005396.3.4993.peg.
- ATP + H2O + L-methionine → S-Adenosyl-L-methionine + phosphate + Diphosphate in the cytosol. Methionine Adenosyltransferase (EC 2.5.1.6), encoded by BD99_RS32720 or BD99_RS07180.
- 5 Methyltetrahydropteroyltri L glutamate + S-Adenosyl-L-homocysteine + H+ ⇌ S-Adenosyl-L-methionine + Tetrahydropteroyltri L glutamate in the cytosol. Methyltransferase (EC 2.1.1.-), encoded by WP_000153906.1 or BD99_RS02715.
- S-Adenosyl-L-methionine + (S)-Coclaurine ⇌ S-Adenosyl-L-homocysteine + H+ + (S)-N-Methylcoclaurine in the cytosol. S-adenosyl-L-methionine:(S)-coclaurine-N-methyltransferase, encoded by WP_001286573.1 or BD99_RS14955.
- S-Adenosyl-L-homocysteine + H2O ⇌ Adenine + S-Ribosyl-L-homocysteine in the cytosol. S-adenosylhomocysteine nucleosidase reversible (EC 3.2.2.9), encoded by BD99_RS23225 and BD99_RS23225.
- S-Ribosyl-L-homocysteine → 4,5-dihydroxy-2,3-pentanedione + L-homocysteine in the cytosol. S-ribosylhomocysteine cleavage enzyme (EC 4.4.1.21), encoded by BD99_RS08455 or WP_001130215.1.
- 5 Methyltetrahydropteroyltri L glutamate + L-homocysteine → L-methionine + Tetrahydropteroyltri L glutamate in the cytosol. 5 methyltetrahydropteroyltriglutamate homocysteine S methyltransferase (EC 2.1.1.14), encoded by 1005396.3.4799_18.peg.
- H2O + L-methionine → 2-Oxobutanoate + Methanethiol + Ammonium in the cytosol. methionine g lyase (EC 4.4.1.11), encoded by BD99_RS12655.
- H2O + O-Succinyl-L-homoserine ⇌ 2-Oxobutanoate + H+ + Ammonium + Succinate in the cytosol. O-succinylhomoserine lyase (elimination), reversible (EC 4.2.99.9), encoded by WP_001301705.1 or BD99_RS02170.
- L-methionine ⇌ 2-Aminobut-2-enoate + Methanethiol in the cytosol. L-methionine methanethiol-lyase, encoded by BD99_RS12655.
- L-Methionine Sulfoxide + Reduced thioredoxin ⇌ H2O + L-methionine + Oxidized thioredoxin in the cytosol. L-methionine-S-oxide reductase, reversible (EC 1.8.4.13, 1.8.4.14), encoded by BD99_RS00720.
- O-Acetyl-L-serine + Reduced thioredoxin + thiosulfate(2-) ⇌ Acetate + L-cysteine + H+ + Sulfite + Oxidized thioredoxin in the cytosol. cysteine synthase (Thiosulfate) (EC 2.5.1.47), encoded by BD99_RS09620.
- L-cysteine + H2O → Hydrogen sulfide + Ammonium + Pyruvate in the cytosol. Cysteine Desulfhydrase (EC 4.4.1.1), encoded by BD99_RS06880 or WP_001302355.1.
- O-Acetyl-L-serine + Hydrogen sulfide → Acetate + L-cysteine + H+ in the cytosol. cysteine synthase (EC 2.5.1.47), encoded by 1005396.3.3270_5.peg or 1005396.3.3276_7.peg.
- 2-Oxoglutarate + L-cysteine ⇌ L-glutamate + 3-mercaptopyruvate in the cytosol. Cysteine Transaminase (EC 2.6.1.1, 2.6.1.3), encoded by WP_000612040.1.
- 2-keto-4-methylthiobutyrate + L-glutamate → 2-Oxoglutarate + L-methionine in the cytosol. 2-keto-4-methylthiobutyrate transamination (EC 2.6.1.5, 2.6.1.57), encoded by BD99_RS20835.
- 3-mercaptopyruvate + Sulfite → Pyruvate + thiosulfate(2-) in the cytosol. 3-Mercaptopyruvate:Cyanide Sulfurtransferase (EC 2.8.1.2), encoded by WP_000951221.1 or BD99_RS19775.
- 3-Sulfolactate ⇌ H+ + Pyruvate + Sulfite in the cytosol. 3-sulfolactate bisulfite-lyase, encoded by BD99_RS14175 or WP_001237796.1.
- 3-Mercaptolactate + NAD+ ⇌ H+ + 3-mercaptopyruvate + NADH in the cytosol. 3-Mercaptolactate:NAD+ Oxidoreductase (EC 1.1.1.27), encoded by BD99_RS03960.
- hydrogen cyanide + 3-mercaptopyruvate → H+ + Pyruvate + thiocyanate in the cytosol. 3-Mercaptopyruvate Sulfurtransferase (EC 2.8.1.2), encoded by WP_000951221.1 or BD99_RS19775.
- O-Acetyl-L-homoserine + L-cysteine → Acetate + L-cystathionine + H+ in the cytosol. O-Acetyl-L-homoserine succinate-lyase (adding cysteine) (EC 2.5.1.48), encoded by 1005396.3.4921.peg.
- 3 S-Adenosyl-L-methionine ⇌ 3 5-Methylthioadenosine + 4 H+ + Nicotianamine in the cytosol. S-adenosyl-L-methionine:S-adenosyl-L-methionine 3-amino-3-carboxypropyltransferase, encoded by BD99_RS09620.
- Phosphoadenosine phosphosulfate + Reduced thioredoxin → 2 H+ + adenosine 3,5-bismonophosphate(4-) + Sulfite + Oxidized thioredoxin in the cytosol. RE3009C, encoded by (BD99_RS08095 and unknown gene) or (WP_000213028.1 or WP_000526515.1 or WP_000534648.1).
- Acetyl-CoA + L-serine → O-Acetyl-L-serine + CoA in the cytosol. Serine acetyltransferase (EC 2.3.1.30), encoded by 1005396.3.2588_1.peg or 1005396.3.4533_1.peg or 1005396.3.617_4.peg.
- L-serine → Ammonium + Pyruvate in the cytosol. L-Serine Ammonia-Lyase Ec:4.3.1.17, encoded by (WP_000624305.1 or WP_000622103.1) or ((BD99_RS07915 or BD99_RS06385 or BD99_RS13305) and (BD99_RS06385 or BD99_RS07915 or BD99_RS13305)).

Genes: WP_000153906.1, BD99_RS02715, WP_000891621.1, BD99_RS23225, WP_001286573.1, BD99_RS14955, BD99_RS09620, BD99_RS06880, WP_001302355.1, 1005396.3.3270_5.peg, 1005396.3.3276_7.peg, WP_000612040.1, 1005396.3.3893_18.peg, WP_000951221.1, BD99_RS19775, 1005396.3.4987.peg, BD99_RS03960, BD99_RS32720, BD99_RS07180, 1005396.3.4921.peg, BD99_RS12655, 1005396.3.4993.peg, BD99_RS00720, 1005396.3.4799_18.peg, BD99_RS08095, WP_000213028.1, WP_000526515.1, WP_000534648.1, BD99_RS08455, WP_001130215.1, 1005396.3.2588_1.peg, 1005396.3.4533_1.peg, 1005396.3.617_4.peg, BD99_RS02170, WP_001301705.1, BD99_RS14175, WP_001237796.1, BD99_RS20835, WP_000624305.1, WP_000622103.1, BD99_RS07915, BD99_RS06385, BD99_RS13305